aerobic respiration III (alternative oxidase pathway) in an organism or community that the file does not name
Subsystem of output_orthofinder_from_ec042 (PaulineGHG/aucomana), a genome-scale metabolic model of an organism or community that the file does not name. It holds 3 reactions and 20 genes.

1. NADH dehydrogenase
   5 H+ [cytosol] + a ubiquinone [cytosol] + NADH [cytosol] <=> 4 H+ [extracellular] + NAD+ [cytosol] + an ubiquinol [cytosol]
   Genes: (c2829) or (c2825) or (c2826) or (c1382) or (c2819) or (c2828) or (c2822) or (c2821) or (c2827) or (c2823) or (c2818) or (c2824) or (c2817) or (c2820)

2. cytochrome d ubiquinol oxidase subunit 2
   2 an ubiquinol + dioxygen => 2 a ubiquinone + 2 H2O  (cytosol)
   Genes: c0812

3. fumarate reductase
   a ubiquinone + succinate => an ubiquinol + fumarate  (cytosol)
   Genes: (c0801) or (c0798) or (c5242) or (c5241) or (c0802)